One carbon pool by folate in Acinetobacter baumannii strain 470.1864
Subsystem of iCN718 strain model 470.1864, a genome-scale metabolic model of Acinetobacter baumannii strain 470.1864. It holds 9 reactions and 7 genes.

- 5,10-Methylenetetrahydrofolate + NADP+ <-> 5,10-Methenyltetrahydrofolate + NADPH in the cytosol. Methylenetetrahydrofolate dehydrogenase (NADP) (EC 1.5.1.5), encoded by ABAYE0812.
- H2O + 5,10-Methenyltetrahydrofolate -> 10-Formyltetrahydrofolate + H+ in the cytosol. Methenyltetrahydrofolate cyclohydrolase (EC 1.5.1.15, 3.5.4.9), encoded by ABAYE0812.
- H2O + 5,10-Methenyltetrahydrofolate <-> 10-Formyltetrahydrofolate in the cytosol. Methenyltetrahydrofolate cyclohydrolase (EC 1.5.1.15, 3.5.4.9), encoded by ABAYE0812.
- 10-Formyltetrahydrofolate + H2O -> Formate + H+ + 5,6,7,8-Tetrahydrofolate in the cytosol. Formyltetrahydrofolate deformylase (EC 3.5.1.10), encoded by ABAYE3322.
- 7,8-Dihydrofolate + H+ + NADPH <-> NADP+ + 5,6,7,8-Tetrahydrofolate in the cytosol. Dihydrofolate reductase (EC 1.5.1.3), encoded by ABAYE3315 or ABAYE3644.
- 2 H+ + 5,10-Methylenetetrahydrofolate + NADPH -> 5-Methyltetrahydrofolate + NADP+ in the cytosol. 5 10 methylenetetrahydrofolatereductase  NADPH (EC 1.5.1.20), encoded by ABAYE1141 or ABAYE1792.
- 2 H+ + 5,10-Methylenetetrahydrofolate + NADH <-> 5-Methyltetrahydrofolate + NAD+ in the cytosol. 5,10-methylenetetrahydrofolate reductase (NADH) (EC 1.5.1.20), encoded by ABAYE1141 or ABAYE1792.
- DUMP C9H11N2O8P + 5,10-Methylenetetrahydrofolate -> 7,8-Dihydrofolate + DTMP C10H13N2O8P in the cytosol. Thymidylate synthase (EC 2.1.1.45), encoded by ABAYE3314.
- 7,8-Dihydrofolate + H+ + NADH -> NAD+ + 5,6,7,8-Tetrahydrofolate in the cytosol. Dihydrofolate reductase (NAD+) (EC 1.5.1.3), encoded by ABAYE3315 or ABAYE3644.

Genes: ABAYE3315, ABAYE3644, ABAYE0812, ABAYE1141, ABAYE1792, ABAYE3314, ABAYE3322